A KEGG organism pathway
Organism: Variovorax sp. 38R (Prokaryotes > Bacteria > Betaproteobacteria > Variovorax)
Genes are placed on KEGG's reference pathway by orthology. The organism may not use every step.
Only part of this genome's gene assignments is listed here.

## Reaction sequence 1 (genes listed for only part of it)
1) Acetyl-CoA + Oxaloacetate <=> Citrate. Citrate + CoA <=> Acetyl-CoA + H2O + Oxaloacetate (R00351, EC 2.3.3.1, 2.3.3.5). Catalysed by citrate synthase: IG196_05530, gltA (IG196_06315); 2-methylcitrate synthase: prpC (IG196_22950).
2) Citrate <=> cis-Aconitate. Reaction R01325.
3) cis-Aconitate <=> Isocitrate. Reaction R01900.
4) Isocitrate => Glyoxylate. Isocitrate <=> Succinate + Glyoxylate (R00479, EC 4.1.3.1). Catalysed by isocitrate/methylisocitrate lyase: aceA (IG196_19545).
5) Acetyl-CoA + Glyoxylate <=> (S)-Malate. (S)-Malate + CoA <=> Acetyl-CoA + H2O + Glyoxylate (R00472, EC 2.3.3.9). Catalysed by malate synthase: IG196_01275.
6) (S)-Malate <=> Oxaloacetate. Reaction R00342.

## Further reactions
- Acetyl-CoA => Acetoacetyl-CoA. 2 Acetyl-CoA <=> CoA + Acetoacetyl-CoA (R00238, EC 2.3.1.9). Catalysed by acetyl-CoA C-acetyltransferase: IG196_26745, IG196_26800.
- Acetoacetyl-CoA => (R)-3-Hydroxybutanoyl-CoA. (R)-3-Hydroxybutanoyl-CoA + NADP+ <=> Acetoacetyl-CoA + NADPH + H+ (R01977, EC 1.1.1.36). Catalysed by acetoacetyl-CoA reductase: phbB (IG196_17285), phbB (IG196_18545).
- Propanoyl-CoA => (S)-Methylmalonyl-CoA. ATP + Propanoyl-CoA + HCO3- <=> ADP + Orthophosphate + (S)-Methylmalonyl-CoA (R01859, EC 6.4.1.3). Catalysed by propionyl-CoA carboxylase alpha subunit: accC (IG196_18160).
- (R)-Methylmalonyl-CoA <=> Succinyl-CoA (R00833, EC 5.4.99.2). Catalysed by methylmalonyl-CoA mutase: scpA (IG196_18180); methylmalonyl-CoA mutase, C-terminal domain: IG196_24670.
- Glycolate + Oxygen <=> Glyoxylate + Hydrogen peroxide (R00475, EC 1.1.3.15). Catalysed by glycolate dehydrogenase FAD-binding subunit: glcE (IG196_00180); glycolate dehydrogenase iron-sulfur subunit: glcF (IG196_00185).
- Hydrogen peroxide => Oxygen. 2 Hydrogen peroxide <=> Oxygen + 2 H2O (R00009, EC 1.11.1.6). Catalysed by catalase: IG196_01545, IG196_08210.
- Glyoxylate + L-Glutamate => 2-Oxoglutarate + Glycine. Glycine + 2-Oxoglutarate <=> Glyoxylate + L-Glutamate (R00372, EC 2.6.1.44). Catalysed by alanine-glyoxylate transaminase / serine-glyoxylate transaminase / serine-pyruvate transaminase: IG196_14625.
- Glyoxylate => Glycine. L-Alanine + Glyoxylate <=> Pyruvate + Glycine (R00369, EC 2.6.1.44). Catalysed by alanine-glyoxylate transaminase / serine-glyoxylate transaminase / serine-pyruvate transaminase: IG196_14625.
- L-Serine + Glyoxylate <=> Hydroxypyruvate + Glycine (R00588, EC 2.6.1.45). Catalysed by alanine-glyoxylate transaminase / serine-glyoxylate transaminase / serine-pyruvate transaminase: IG196_14625.
- Glycine => Ammonia. Glycine + Tetrahydrofolate + NAD+ <=> 5,10-Methylenetetrahydrofolate + Ammonia + CO2 + NADH + H+ (R01221, EC 1.4.1.27). Catalysed by glycine cleavage system P protein (glycine dehydrogenase): gcvP (IG196_11455); dihydrolipoyl dehydrogenase: lpdA (IG196_17845), lpdA (IG196_17900); glycine cleavage system T protein (aminomethyltransferase): gcvT (IG196_11465); glycine cleavage system H protein: gcvH (IG196_11460).
- Glyoxylate => 2-Hydroxy-3-oxopropanoate. 2 Glyoxylate <=> 2-Hydroxy-3-oxopropanoate + CO2 (R00013, EC 4.1.1.47). Catalysed by tartronate-semialdehyde synthase: gcl (IG196_22445).
- Formate <=> CO2. Formate + NAD+ <=> H+ + CO2 + NADH (R00519, EC 1.17.1.9). Catalysed by formate dehydrogenase subunit gamma: IG196_09025.
- Glycolate => Glyoxylate. Glycolate + Acceptor <=> Glyoxylate + Reduced acceptor (R00476, EC 1.1.99.14). Catalysed by glycolate dehydrogenase FAD-binding subunit: glcE; glycolate dehydrogenase iron-sulfur subunit: glcF.
- Hydroxypyruvate <=> 2-Hydroxy-3-oxopropanoate (R01394, EC 5.3.1.22). Catalysed by hydroxypyruvate isomerase: hyi (IG196_22450).
- Acetate => Acetyl-CoA. ATP + Acetate + CoA <=> AMP + Diphosphate + Acetyl-CoA (R00235, EC 6.2.1.1). Catalysed by acetyl-CoA synthetase: acs (IG196_13275).
- 4-Hydroxy-2-oxoglutarate <=> Pyruvate + Glyoxylate (R00470, EC 4.1.3.42). Catalysed by 2-dehydro-3-deoxyphosphogluconate aldolase / (4S)-4-hydroxy-2-oxoglutarate aldolase: eda (IG196_21465).
- N-Formylderivatives => Formate. N-Formyl-L-glutamate + H2O <=> Formate + L-Glutamate (R00525, EC 3.5.1.68). Catalysed by N-formylglutamate deformylase: hutG (IG196_31840).
- N-Formylderivatives => Formate. 10-Formyltetrahydrofolate + H2O <=> Formate + Tetrahydrofolate (R00944, EC 3.5.1.10). Catalysed by formyltetrahydrofolate deformylase: purU (IG196_27615).
- N-Formylderivatives => Formate. L-Formylkynurenine + H2O <=> Formate + L-Kynurenine (R01959, EC 3.5.1.9). Catalysed by arylformamidase: kynB (IG196_22420).
- meso-Tartaric acid <=> 2-Hydroxy-3-oxosuccinate. meso-Tartaric acid + NAD+ <=> 2-Hydroxy-3-oxosuccinate + NADH + H+ (R02545, EC 1.1.1.93). Catalysed by tartrate dehydrogenase/decarboxylase / D-malate dehydrogenase: IG196_06675.
- (R,R)-Tartaric acid <=> 2-Hydroxy-3-oxosuccinate. (R,R)-Tartaric acid + NAD+ <=> 2-Hydroxy-3-oxosuccinate + NADH + H+ (R06180, EC 1.1.1.93). Catalysed by tartrate dehydrogenase/decarboxylase / D-malate dehydrogenase: IG196_06675.

The pathway described above: Glyoxylate and dicarboxylate metabolism - Variovorax sp. 38R
KEGG pathway vav00630
Class: Metabolism > Carbohydrate metabolism

## Modules complete in this genome
- Glyoxylate cycle (M00012)
- Glycine cleavage system (M00621)
